EMBL GEMs Filifactor alocis ATCC 35896: Exchange and demand reactions
Organism: Filifactor alocis ATCC 35896
90 reactions.

Boundary reactions, extracellular space, both ways: H2O; Meso-2,6-Diaminoheptanedioate; H+; 2-Oxobutanoate; L-Leucine; L-Alanine; Chloride; 4-Aminobutanoate; Acetaldehyde; Phosphate; Riboflavin; Ammonium; Adenine; L-Malate; D-Alanine; L-Glutamine; Glycine; L-Arginine; Cys-Gly; Fe3+; L-Lysine; L-Aspartate; Potassium; L-Proline; Butyrate (n-C4:0); Benzoate; Calcium; 1,5-Diaminopentane; Chorismate; Magnesium; Mn2+; Co2+; Zinc; Succinate; CO2; Coenzyme A; Cu2+; O2; L-Glutamate; Deoxyribose; D-Serine; Ethanolamine; Fe2+; Folate; Fumarate; Sn-Glycero-3-phosphoethanolamine; Reduced glutathione; D-Glyceraldehyde; Glycolate; Oxidized glutathione; Hydrogen peroxide; Guanine; Hydrogen sulfide; L-Histidine; Hypoxanthine; Taurine; L-Isoleucine; Indole; L-alanine-L-glutamate; L-Lactate; Two linked disacharide pentapeptide murein units (uncrosslinked, middle of chain); Two disacharide linked murein units, pentapeptide crosslinked tetrapeptide (A2pm->D-ala) (middle of chain); Three disacharide linked murein units (pentapeptide crosslinked tetrapeptide (A2pm->D-ala) tetrapeptide corsslinked tetrapeptide (A2pm->D-ala)) (middle of chain); Two disacharide linked murein units, tetrapeptide corsslinked tetrapeptide (A2pm->D-ala) (middle of chain); Three disacharide linked murein units (tetrapeptide crosslinked tetrapeptide (A2pm->D-ala) & tetrapeptide corsslinked tetrapeptide (A2pm->D-ala)) (middle of chain); Two linked disacharide pentapeptide and tetrapeptide murein units (uncrosslinked, middle of chain); Two linked disacharide tetrapeptide murein units (uncrosslinked, middle of chain); Two linked disacharide tetrapeptide and tripeptide murein units (uncrosslinked, middle of chain); Two linked disacharide pentapeptide and tripeptide murein units (uncrosslinked, middle of chain); L-Methionine; Undecaprenyl-diphospho-N-acetylmuramoyl-(N-acetylglucosamine)-L-ala-D-glu-meso-2,6-diaminopimeloyl-D-ala-D-ala; Undecaprenyl diphosphate; NMN; Nitrite; N Ribosylnicotinamide C11H15N2O5; Nitrate; Phthiocerol dimycocerosate A (Mtb); (R)-Pantothenate; Sulfate; L-Tryptophan; L-Valine; Urea; D-Ribose; Sulfur; Undecaprenyl phosphate; Uracil; Xanthosine.
Boundary reactions, cytosol, leaves the system: 4-Hydroxy-benzyl alcohol; 5'-deoxyribose; Lipoate (protein bound).